BC (cumbof/muODE): glycogen biosynthesis III (from alpha-maltose 1-phosphate)
Organism: an organism or community that the file does not name
7 reactions and 2 genes.

1. alpha-D-Glucose 1-phosphate 1,6-phosphomutase, EC 5.4.2.2
   Glucose-1-phosphate ⇌ D-glucose-6-phosphate  (cytosol)
   Genes: CP022412_2_3144

2. D-Ribose 1,5-phosphomutase, EC 5.4.2.2
   Ribose 1-phosphate ⇌ ribose-5-phosphate  (cytosol)
   Genes: CP022412_2_3144

3. alpha-D-Hexose 1-phosphate 1,6-phosphomutase, EC 5.4.2.2
   alpha-D-Hexose 1-phosphate ⇌ alpha-D-Hexose 6-phosphate  (cytosol)
   Genes: CP022412_2_3144

4. 1,4-alpha-glucan branching enzyme (glycogen -> bglycogen), EC 2.4.1.18
   branching glycogen → Glycogen  (cytosol)
   Genes: CP022412_2_2602

5. 1,4-alpha-glucan branching enzyme, EC 2.4.1.18
   Amylose ⇌ Glycogen  (cytosol)
   Genes: CP022412_2_2602

6. alpha-D-glucose 1,6-phosphomutase, EC 5.4.2.2
   Glucose-1-phosphate ⇌ beta-D-Glucose 6-phosphate  (cytosol)
   Genes: CP022412_2_3144

7. D-Ribose 1,5-phosphomutase, EC 5.4.2.2
   Ribose 1-phosphate ⇌ alpha-D-Ribose 5-phosphate  (cytosol)
   Genes: CP022412_2_3144